metacyc:L-tyrosine degradation I in Pseudomonas putida KT2440
Subsystem of Pseudomonas putida KT2440 merged with RP_model_1_4 (brsynth/rptools), a genome-scale metabolic model of Pseudomonas putida KT2440. It holds 5 reactions and 6 genes.

- 3-(4-hydroxyphenyl)pyruvate + O2 => CO2 + homogentisate in the cytoplasm. R13BF81AA (EC 1.13.11.27), encoded by Q88HC7_PSEPK.
- homogentisate + O2 => H(+) + 4-maleylacetoacetate in the cytoplasm. RFBFD2C92 (EC 1.13.11.5), encoded by HGD_PSEPK.
- 4-maleylacetoacetate => 4-fumarylacetoacetate in the cytoplasm. R4D1DE9FC (EC 5.2.1.2), encoded by Q88E49_PSEPK.
- H2O + 4-fumarylacetoacetate => H(+) + acetoacetate + fumarate in the cytoplasm. R7DA141D0 (EC 3.7.1.2), encoded by Q88E48_PSEPK.
- 3-(4-hydroxyphenyl)pyruvate + L-glutamate <=> 2-oxoglutarate + L-tyrosine in the cytoplasm. R7F0E3AF7 (EC 2.6.1.1, 2.6.1.5, 2.6.1.57, 2.6.1.9), encoded by Q88GX7_PSEPK or Q88LG1_PSEPK.

Genes: Q88HC7_PSEPK, Q88E49_PSEPK, Q88E48_PSEPK, Q88GX7_PSEPK, Q88LG1_PSEPK, HGD_PSEPK